One subsystem of AGORA2 Helicobacter pylori GAM250AFi, a genome-scale metabolic model of Helicobacter pylori GAM250AFi, version 2.01: 126 reactions and 103 genes.
Reactions are grouped by the subsystem they have in other AGORA2 strains.

- ATP + H2O => ADP + H+ + phosphate in the cytoplasm. Demand for ATP, Cytosolic, no gene assigned.
- => DNA replication in the cytoplasm. DNA replication, encoded by HMPREF1411_RS05720 and unknown genes and (WP_001949170.1 or HMPREF1411_RS02730) and HMPREF1411_RS03580 and unknown gene and (WP_000482438.1 or HMPREF1411_RS08515) and HMPREF1411_RS08705 and (WP_001950177.1 or HMPREF1411_RS09245) and unknown genes and (WP_001950271.1 or HMPREF1411_RS09770) and HMPREF1411_RS03115 and HMPREF1411_RS05400 and (WP_001949634.1 or HMPREF1411_RS05715) and unknown gene and HMPREF1411_RS09040 and unknown gene.
- => Protein biosynthesis in the cytoplasm. Protein biosynthesis, encoded by HMPREF1411_RS04410 and HMPREF1411_RS04350 and HMPREF1411_RS06450 and HMPREF1411_RS04385 and HMPREF1411_RS07560 and HMPREF1411_RS04380 and HMPREF1411_RS04440 and HMPREF1411_RS04450 and unknown gene and HMPREF1411_RS03040 and HMPREF1411_RS05660 and HMPREF1411_RS04395 and (HMPREF1411_RS04860 or WP_001949495.1) and HMPREF1411_RS08520 and HMPREF1411_RS04435 and HMPREF1411_RS08305 and HMPREF1411_RS04415 and HMPREF1411_RS09405 and HMPREF1411_RS04000 and HMPREF1411_RS02470 and HMPREF1411_RS04390 and HMPREF1411_RS05150 and HMPREF1411_RS08085 and HMPREF1411_RS04930 and HMPREF1411_RS04445 and HMPREF1411_RS04345 and HMPREF1411_RS07660 and HMPREF1411_RS03995 and HMPREF1411_RS05945 and HMPREF1411_RS04325 and HMPREF1411_RS03035 and HMPREF1411_RS03605 and HMPREF1411_RS08470 and HMPREF1411_RS06185 and HMPREF1411_RS02960 and HMPREF1411_RS04425 and HMPREF1411_RS05410 and HMPREF1411_RS04460 and HMPREF1411_RS04340 and (HMPREF1411_RS03535 or WP_001949315.1) and HMPREF1411_RS06725 and HMPREF1411_RS09110 and HMPREF1411_RS05975 and HMPREF1411_RS04005 and HMPREF1411_RS04030 and HMPREF1411_RS09410 and HMPREF1411_RS04400 and HMPREF1411_RS06175 and HMPREF1411_RS02455 and HMPREF1411_RS04455 and HMPREF1411_RS03640 and HMPREF1411_RS03285 and HMPREF1411_RS04420 and HMPREF1411_RS03960 and HMPREF1411_RS06975 and HMPREF1411_RS04405 and HMPREF1411_RS05760 and HMPREF1411_RS06190 and HMPREF1411_RS08935 and HMPREF1411_RS03980 and HMPREF1411_RS07555 and HMPREF1411_RS04370 and HMPREF1411_RS03985 and HMPREF1411_RS06525 and HMPREF1411_RS04430 and HMPREF1411_RS05955 and HMPREF1411_RS09445 and HMPREF1411_RS02410 and HMPREF1411_RS04465 and HMPREF1411_RS04335 and HMPREF1411_RS08510 and HMPREF1411_RS04240 and HMPREF1411_RS02545 and HMPREF1411_RS04375 and unknown gene and HMPREF1411_RS05100 and unknown gene.
- => RNA transcription in the cytoplasm. RNA transcription, encoded by unknown genes and HMPREF1411_RS08765 and HMPREF1411_RS05970 and unknown gene and (HMPREF1411_RS09105 or WP_001112501.1) and HMPREF1411_RS03990 and (HMPREF1411_RS09385 or WP_025448368.1) and HMPREF1411_RS05530 and HMPREF1411_RS03990 and HMPREF1411_RS04330 and (HMPREF1411_RS02565 or WP_001877008.1).
Boundary reactions, cytoplasm, leaves the system: 4-Hydroxy-benzyl alcohol; 5-deoxyribose; 5-Methylthio-D-ribose; S-Adenosyl-4-methylthio-2-oxobutanoate; Sodium; Biotin; 5-Deoxyadenosine; L-homocysteine; KDO(2)-lipid IV(A) with laurate.
Boundary reactions, cytoplasm, both ways: 4,5-dihydroxy-2,3-pentanedione; Produced biomass; Sulfur.
Boundary reactions, extracellular, both ways: 7-Aminoclonazepam; chenodeoxycholate; Acetate; Acetoacetate; Adenosylcobalamin; 2-Oxoglutarate; L-alanine; L-alanyl-L-aspartate; L-alanyl-L-glutamine; L-alanyl-L-glutamate; L-alanylglycine; L-alanyl-L-histidine; L-alanyl-L-leucine; L-alanyl-L-threonine; 7-Amino Nitrozepam; L-arginine; L-asparagine; L-aspartate; Biotin; Butyrate; benzoate; Benzamide; calcium(2+); L-cysteinylglycine; Chloramphenicol; Cholate; Chloride; Carbon dioxide; Co2+; Cu2+; L-cysteine; Clonazepam; deoxycholic acid; glycochenodeoxycholate; Fe2+; Fe3+; Folate; Fumarate; D-Galactose; glycocholate; D-glucose; D-gluconate; L-glutamine; L-glutamate; Glycine; Glycyl-L-asparagine; Glycyl-L-aspartate; glycine betaine; Glycerol; Gly-Cys; Glycyl-L-glutamine; Glycyl-L-glutamate; Glycylleucine; Glycyl-L-methionine; Glycylphenylalanine; Glycylproline; Glycyl-L-tyrosine; proton; Water; Hydrogen sulfide; L-histidine; Hypoxanthine; L-isoleucine; potassium; L-lactate; L-leucine; L-lysine; L-malate; D-Methionine; L-methionine; L-methionyl-L-alanine; L-methionine-R-sulfoxide; L-Methionine Sulfoxide; magnesium; Mn2+; Menaquinone 8; Sodium; Nicotinate; Nicotinamide; Nitrosochloramphenicol; Ammonium; nickel; Nitrite; Nitrazepam, Benzalin, Neozepam; O2; L-phenylalanine; Protoheme; hydrogenphosphate; Pimelate; (R)-Pantothenate; Diphosphate; L-proline; Putrescine; Pyridoxal; Pyridoxine; Pyruvate; Riboflavin; L-serine; sulfate; Spermidine; Succinate; Taurine; taurocholate; taurochenodeoxycholate; Taurodeoxycholic acid; Thiamin; Thymidine; Urea; L-valine; Zinc.

Genes: HMPREF1411_RS05720, WP_001949170.1, HMPREF1411_RS02730, HMPREF1411_RS03580, WP_000482438.1, HMPREF1411_RS08515, HMPREF1411_RS08705, WP_001950177.1, HMPREF1411_RS09245, WP_001950271.1, HMPREF1411_RS09770, HMPREF1411_RS03115, HMPREF1411_RS05400, WP_001949634.1, HMPREF1411_RS05715, HMPREF1411_RS09040, HMPREF1411_RS04410, HMPREF1411_RS04350, HMPREF1411_RS06450, HMPREF1411_RS04385, HMPREF1411_RS07560, HMPREF1411_RS04380, HMPREF1411_RS04440, HMPREF1411_RS04450, HMPREF1411_RS03040, HMPREF1411_RS05660, HMPREF1411_RS04395, HMPREF1411_RS04860, WP_001949495.1, HMPREF1411_RS08520, HMPREF1411_RS04435, HMPREF1411_RS08305, HMPREF1411_RS04415, HMPREF1411_RS09405, HMPREF1411_RS04000, HMPREF1411_RS02470, HMPREF1411_RS04390, HMPREF1411_RS05150, HMPREF1411_RS08085, HMPREF1411_RS04930, HMPREF1411_RS04445, HMPREF1411_RS04345, HMPREF1411_RS07660, HMPREF1411_RS03995, HMPREF1411_RS05945, HMPREF1411_RS04325, HMPREF1411_RS03035, HMPREF1411_RS03605, HMPREF1411_RS08470, HMPREF1411_RS06185, HMPREF1411_RS02960, HMPREF1411_RS04425, HMPREF1411_RS05410, HMPREF1411_RS04460, HMPREF1411_RS04340, HMPREF1411_RS03535, WP_001949315.1, HMPREF1411_RS06725, HMPREF1411_RS09110, HMPREF1411_RS05975, HMPREF1411_RS04005, HMPREF1411_RS04030, HMPREF1411_RS09410, HMPREF1411_RS04400, HMPREF1411_RS06175, HMPREF1411_RS02455, HMPREF1411_RS04455, HMPREF1411_RS03640, HMPREF1411_RS03285, HMPREF1411_RS04420, HMPREF1411_RS03960, HMPREF1411_RS06975, HMPREF1411_RS04405, HMPREF1411_RS05760, HMPREF1411_RS06190, HMPREF1411_RS08935, HMPREF1411_RS03980, HMPREF1411_RS07555, HMPREF1411_RS04370, HMPREF1411_RS03985, HMPREF1411_RS06525, HMPREF1411_RS04430, HMPREF1411_RS05955, HMPREF1411_RS09445, HMPREF1411_RS02410, HMPREF1411_RS04465, HMPREF1411_RS04335, HMPREF1411_RS08510, HMPREF1411_RS04240, HMPREF1411_RS02545, HMPREF1411_RS04375, HMPREF1411_RS05100, HMPREF1411_RS08765, HMPREF1411_RS05970, HMPREF1411_RS09105, WP_001112501.1, HMPREF1411_RS03990, HMPREF1411_RS09385, WP_025448368.1, HMPREF1411_RS05530, HMPREF1411_RS04330, HMPREF1411_RS02565, WP_001877008.1

Subsystem: Exchange/demand reaction